Transport, ABC system in an organism or community that the file does not name
Subsystem of GCF_001423055 (apachecolab/GEM-Generation-Pipeline), a genome-scale metabolic model of an organism or community that the file does not name. It holds 21 reactions and 10 genes.
The model file names no subsystems; reactions are grouped by the subsystem or pathway that their identifiers have in BiGG, VMH, KEGG or MetaCyc, so a group may be only a fragment of its pathway.

reaction | equation | compartment | EC | gene rule | PMID
GABA transport via ABC system  periplasm | 4-Aminobutanoate [periplasm] + ATP [cytosol] + H2O [cytosol] => 4-Aminobutanoate [cytosol] + ADP [cytosol] + H+ [cytosol] + Phosphate [cytosol] | several | - | WP_055785974.1 and WP_055785978.1 | -
L Alaninylglutamate  LalaLglu  transport via ABC system  periplasm | L-alanine-L-glutamate [periplasm] + ATP [cytosol] + H2O [cytosol] => L-alanine-L-glutamate [cytosol] + ADP [cytosol] + H+ [cytosol] + Phosphate [cytosol] | several | - | WP_055786924.1 and WP_055789716.1 and WP_055792836.1 | -
L Alaninylhistidine  Ala His  transport via ABC system  periplasm | L alaninylhistidine [periplasm] + ATP [cytosol] + H2O [cytosol] => ADP [cytosol] + L alaninylhistidine [cytosol] + H+ [cytosol] + Phosphate [cytosol] | several | - | WP_055786924.1 and WP_055789716.1 and WP_055792836.1 | -
L Alaninylleucine  Ala Leu  transport via ABC system  periplasm | L alaninylleucine [periplasm] + ATP [cytosol] + H2O [cytosol] => ADP [cytosol] + L alaninylleucine [cytosol] + H+ [cytosol] + Phosphate [cytosol] | several | - | WP_055786924.1 and WP_055789716.1 and WP_055792836.1 | -
L Alaninylthreonine  Ala thr  transport via ABC system  periplasm | L alaninylthreonine [periplasm] + ATP [cytosol] + H2O [cytosol] => ADP [cytosol] + L alaninylthreonine [cytosol] + H+ [cytosol] + Phosphate [cytosol] | several | - | WP_055786924.1 and WP_055789716.1 and WP_055792836.1 | -
L Alaninyltryptophan  Ala Trp  transport via ABC system  periplasm | L alaninyltryptophan [periplasm] + ATP [cytosol] + H2O [cytosol] => ADP [cytosol] + L alaninyltryptophan [cytosol] + H+ [cytosol] + Phosphate [cytosol] | several | - | WP_055786924.1 and WP_055789716.1 and WP_055792836.1 | -
Carnosine transport via ABC system  periplasm | ATP [cytosol] + L-Carnosine [periplasm] + H2O [cytosol] => ADP [cytosol] + L-Carnosine [cytosol] + H+ [cytosol] + Phosphate [cytosol] | several | - | WP_055786924.1 and WP_055789716.1 and WP_055792836.1 | -
Dimethyl sulfone transport via ABC system  periplasm | ATP [cytosol] + Dimethyl sulfone [periplasm] + H2O [cytosol] => ADP [cytosol] + Dimethyl sulfone [cytosol] + H+ [cytosol] + Phosphate [cytosol] | several | - | WP_055786107.1 or (WP_055794140.1 and WP_055794142.1 and WP_235577276.1) | -
L Glycinylglutamine  Gly Gln  transport via ABC system  periplasm | ATP [cytosol] + L glycinylglutamine [periplasm] + H2O [cytosol] => ADP [cytosol] + L glycinylglutamine [cytosol] + H+ [cytosol] + Phosphate [cytosol] | several | - | WP_055786924.1 and WP_055789716.1 and WP_055792836.1 | -
L Glycinylglutamate  Gly Glu  transport via ABC system  periplasm | ATP [cytosol] + L glycinylglutamate [periplasm] + H2O [cytosol] => ADP [cytosol] + L glycinylglutamate [cytosol] + H+ [cytosol] + Phosphate [cytosol] | several | - | WP_055786924.1 and WP_055789716.1 and WP_055792836.1 | -
L Glycinilglycine  Gly Gly  transport via ABC system  periplasm | ATP [cytosol] + Glycylglycine [periplasm] + H2O [cytosol] => ADP [cytosol] + Glycylglycine [cytosol] + H+ [cytosol] + Phosphate [cytosol] | several | - | WP_055786924.1 and WP_055789716.1 and WP_055792836.1 | -
L Glycinylmethionine  Gly Met  transport via ABC system  periplasm | ATP [cytosol] + L Glycinylmethionine [periplasm] + H2O [cytosol] => ADP [cytosol] + L Glycinylmethionine [cytosol] + H+ [cytosol] + Phosphate [cytosol] | several | - | WP_055786924.1 and WP_055789716.1 and WP_055792836.1 | -
L Glycinilphenylalanin  Gly Phe  transport via ABC system  periplasm | ATP [cytosol] + Glycylphenylalanine [periplasm] + H2O [cytosol] => ADP [cytosol] + Glycylphenylalanine [cytosol] + H+ [cytosol] + Phosphate [cytosol] | several | - | WP_055786924.1 and WP_055789716.1 and WP_055792836.1 | -
L Glycinylserine  Gly Ser  transport via ABC system  periplasm | ATP [cytosol] + L glycinylserine [periplasm] + H2O [cytosol] => ADP [cytosol] + L glycinylserine [cytosol] + H+ [cytosol] + Phosphate [cytosol] | several | - | WP_055786924.1 and WP_055789716.1 and WP_055792836.1 | -
L Histidinylglycine  His Gly  transport via ABC system  periplasm | ATP [cytosol] + H2O [cytosol] + L histidinylglycine [periplasm] => ADP [cytosol] + H+ [cytosol] + L histidinylglycine [cytosol] + Phosphate [cytosol] | several | - | WP_055786924.1 and WP_055789716.1 and WP_055792836.1 | -
L Histidinylhistidine  His His  transport via ABC system  periplasm | ATP [cytosol] + H2O [cytosol] + L histidinylhistidine [periplasm] => ADP [cytosol] + H+ [cytosol] + L histidinylhistidine [cytosol] + Phosphate [cytosol] | several | - | WP_055786924.1 and WP_055789716.1 and WP_055792836.1 | -
L leucylleucine  leuleu  transport via ABC system  periplasm | ATP [cytosol] + H2O [cytosol] + Leucylleucine [periplasm] => ADP [cytosol] + H+ [cytosol] + Leucylleucine [cytosol] + Phosphate [cytosol] | several | - | WP_055786924.1 and WP_055789716.1 and WP_055792836.1 | -
Carbamoylputrescine transport via ABC system  periplasm | N-Carbamoylputrescine [periplasm] + ATP [cytosol] + H2O [cytosol] => N-Carbamoylputrescine [cytosol] + ADP [cytosol] + H+ [cytosol] + Phosphate [cytosol] | several | - | - | -
Phenylacetaldehyde transport via ABC system  periplasm | ATP [cytosol] + H2O [cytosol] + Phenylacetaldehyde [periplasm] => ADP [cytosol] + H+ [cytosol] + Phenylacetaldehyde [cytosol] + Phosphate [cytosol] | several | - | WP_055791312.1 | -
Phenyl ethylamine transport via ABC system  periplasm | ATP [cytosol] + H2O [cytosol] + Phenethylamine [periplasm] => ADP [cytosol] + H+ [cytosol] + Phenethylamine [cytosol] + Phosphate [cytosol] | several | - | WP_055791312.1 | -
Pentanesulfonate transport via ABC system  periplasm | ATP [cytosol] + H2O [cytosol] + Pentanesulfonate [periplasm] => ADP [cytosol] + H+ [cytosol] + Pentanesulfonate [cytosol] + Phosphate [cytosol] | several | - | WP_055786107.1 or (WP_055794140.1 and WP_055794142.1 and WP_235577276.1) | -